One subsystem of Mycoplasmoidaceae_MAG_06__testmultiplegenomes_RAST_fbamodel_SEED_model (TheMEMOLab/SalmonMicrobialGenomeAtlas_SMGA), a genome-scale metabolic model of an organism or community that the file does not name: 4 reactions.
The model file names no subsystems; reactions are grouped by the subsystem or pathway that their identifiers have in BiGG, VMH, KEGG or MetaCyc, so a group may be only a fragment of its pathway.

- TTP + Glucose-1-phosphate → PPi + dTDPglucose in the cytosol_0. dTTP:alpha-D-glucose-1-phosphate thymidylyltransferase (EC 2.7.7.24), encoded by unknown gene.
- dTDPglucose → dTDP-4-oxo-6-deoxy-D-glucose + H2O in the cytosol_0. dTDPglucose 4,6-hydro-lyase (EC 4.2.1.46), encoded by unknown gene.
- dTDP-4-oxo-6-deoxy-D-glucose → dTDP-4-oxo-L-rhamnose in the cytosol_0. dTDP-4-dehydro-6-deoxy-D-glucose 3,5-epimerase (EC 5.1.3.13), encoded by unknown gene.
- H+ + NADPH + dTDP-4-oxo-L-rhamnose → dTDP-rhamnose + NADP in the cytosol_0. dTDP-6-deoxy-L-mannose:NADP+ 4-oxidoreductase (EC 1.1.1.133), encoded by unknown gene.

Subsystem: Streptomycin biosynthesis